One subsystem of AGORA2 Streptococcus parasanguinis ATCC 903, a genome-scale metabolic model of Streptococcus parasanguinis ATCC 903, version 2.01: 4 reactions and 2 genes.

- Dimethylallyl diphosphate + Isopentenyl diphosphate -> Geranyl diphosphate + Diphosphate in the cytosol. Dimethylallyltranstransferase (EC 2.5.1.1), encoded by unknown gene and g.3590.peg.899 and g.3590.peg.899 and g.3590.peg.899. Rhea 22411; KEGG R01658; MetaNetX MNXR97512.
- Geranyl diphosphate + Isopentenyl diphosphate -> Farnesyl diphosphate + Diphosphate in the cytosol. Geranyltranstransferase (EC 2.5.1.10), encoded by (g.3590.peg.899 and g.3590.peg.899 and unknown gene and g.3590.peg.899) or g.3590.peg.899. Rhea 19364; KEGG R02003; MetaNetX MNXR99634.
- Farnesyl diphosphate + Isopentenyl diphosphate -> 2-trans,6-trans,10-trans-geranylgeranyl diphosphate(3-) + Diphosphate in the cytosol. Farnesyltranstransferase (EC 2.5.1.29), encoded by g.3590.peg.899. MetaNetX MNXR55435.
- Farnesyl diphosphate + Isopentenyl diphosphate -> Diphosphate + trans,trans,cis-Geranylgeranyl diphosphate in the cytosol. Farnesyltranstransferase (Trans, Trans, Cis-Geranylgeranyl Diphosphate-Generating) (EC 2.5.1.-), encoded by g.3590.peg.191. MetaNetX MNXR99666.

Subsystem: Cholesterol metabolism